Phenylalanine, tyrosine and tryptophan biosynthesis in Agrobacterium radiobacter (strain K84 / ATCC BAA-868)
Subsystem of Path2Models BMID000000141141, a genome-scale metabolic model of Agrobacterium radiobacter (strain K84 / ATCC BAA-868). It holds 34 reactions and 55 genes.
The model assigns no subsystems; reactions are grouped by the KEGG pathway of their KEGG reaction, so a group may be only a fragment of its pathway. Arrows are two-way because the pipeline did not curate directions.

1. Phosphoenolpyruvate:D-erythrose-4-phosphate C-(1-carboxyvinyl)transferase (phosphate hydrolysing, 2-carboxy-2-oxoethyl-forming) (MNXR1486_i), EC 2.5.1.54, 4.1.2.15
   H2O + D-erythrose 4-phosphate(2-) + phosphoenolpyruvate <-> 7-phospho-2-dehydro-3-deoxy-D-arabino-heptonate + phosphate  (intracellular)
   Genes: Arad_1335 or Arad_2682 or MetaCyc_GHU8_1030_MONOMER or MetaCyc_GHU8_2079_MONOMER

2. 2-Dehydro-3-deoxy-D-arabino-heptonate 7-phosphate phosphate-lyase (cyclyzing) (MNXR1594_i), EC 4.2.3.4, 4.6.1.3
   (-)-3-dehydroquinate + phosphate <-> 7-phospho-2-dehydro-3-deoxy-D-arabino-heptonate  (intracellular)
   Genes: Arad_4234 or MetaCyc_GHU8_3280_MONOMER

3. L-serine hydro-lyase (adding indole; L-tryptophan-forming) (MNXR5140_i), EC 4.2.1.122, 4.2.1.20
   H2O + L-tryptophan zwitterion <-> indole + L-serine  (intracellular)
   Genes: Arad_0026 or Arad_0028 or MetaCyc_GHU8_22_MONOMER

4. (1S,2R)-1-C-(indol-3-yl)glycerol 3-phosphate D-glyceraldehyde-3-phosphate-lyase (MNXR5141_i), EC 4.1.2.8, 4.2.1.20
   indole + D-glyceraldehyde 3-phosphate <-> (1S,2R)-1-C-(indol-3-yl)glycerol 3-phosphate(2-)  (intracellular)
   Genes: Arad_0028 or MetaCyc_GHU8_22_MONOMER or MetaCyc_GHU8_23_MONOMER

5. L-serine hydro-lyase [adding 1-C-(indol-3-yl)glycerol 3-phosphate; L-tryptophan and glyceraldehyde-3-phosphate-forming] (MNXR5139_i), EC 4.2.1.20
   H2O + D-glyceraldehyde 3-phosphate + L-tryptophan zwitterion <-> L-serine + (1S,2R)-1-C-(indol-3-yl)glycerol 3-phosphate(2-)  (intracellular)
   Genes: Arad_0026 or Arad_0028 or MetaCyc_GHU8_22_MONOMER

6. 1-(2-Carboxyphenylamino)-1-deoxy-D-ribulose-5-phosphate carboxy-lyase(cyclizing) (MNXR3091_i), EC 4.1.1.48
   H(+) + 1-(2-carboxylatophenylamino)-1-deoxy-D-ribulose 5-phosphate(3-) <-> CO(2) + H2O + (1S,2R)-1-C-(indol-3-yl)glycerol 3-phosphate(2-)  (intracellular)
   Genes: Arad_2438 or MetaCyc_GHU8_1889_MONOMER

7. prephenate hydro-lyase (decarboxylating; phenylpyruvate-forming) (MNXR4404_i), EC 1.3.1.12, 4.2.1.51, 4.2.1.91
   H(+) + prephenate <-> CO(2) + H2O + keto-phenylpyruvate  (intracellular)
   Genes: Arad_7421 or Arad_0193 or MetaCyc_GHU8_155_MONOMER

8. L-arogenate hydro-lyase (decarboxylating; L-phenylalanine-forming) (MNXR8552_i), EC 4.2.1.51, 4.2.1.91
   H(+) + L-arogenate(1-) <-> CO(2) + H2O + L-phenylalanine  (intracellular)
   Genes: Arad_7421 or Arad_0193

9. Prephenate:NAD+ oxidoreductase(decarboxylating) (MNXR4402_i), EC 1.3.1.12, 1.3.1.43, 1.3.1.52
   prephenate + NAD(+) <-> NADH(2-) + CO(2) + 3-(4-hydroxyphenyl)pyruvate  (intracellular)
   Genes: Arad_4216

10. L-tyrosine:2-oxoglutarate aminotransferase (MNXR32524_i), EC 2.6.1.1, 2.6.1.5, 2.6.1.57, 2.6.1.9
   2-oxoglutarate + L-tyrosine zwitterion <-> 3-(4-hydroxyphenyl)pyruvate + L-glutamate  (intracellular)
   Genes: Arad_3156 or Arad_7482 or Arad_8100 or Arad_1547 or Arad_4217

11. Prephenate:NADP+ oxidoreductase(decarboxylating) (MNXR4403_i), EC 1.3.1.13, 1.3.1.43
   CO(2) + 3-(4-hydroxyphenyl)pyruvate + NADPH <-> NADP(+) + prephenate  (intracellular)
   Genes: Arad_4216

12. Shikimate:NADP+ 3-oxidoreductase (MNXR55917_i), EC 1.1.1.25, 1.1.1.282
   H(+) + NADPH + 3-Dehydroshikimate <-> NADP(+) + shikimate  (intracellular)
   Genes: Arad_0002 or Arad_7777 or Arad_8808 or MetaCyc_GHU8_3_MONOMER or MetaCyc_GHU8_4475_MONOMER or MetaCyc_GHU8_5266_MONOMER

13. L-arogenate:NADP+ oxidoreductase (MNXR8606_i), EC 1.3.1.43, 1.3.1.78, 1.3.1.79
   CO(2) + NADPH + L-tyrosine zwitterion <-> NADP(+) + L-arogenate(1-)  (intracellular)
   Genes: Arad_4216

14. L-arogenate:NAD+ oxidoreductase (MNXR7251_i), EC 1.3.1.43, 1.3.1.79
   NADH(2-) + CO(2) + L-tyrosine zwitterion <-> L-arogenate(1-) + NAD(+)  (intracellular)
   Genes: Arad_4216 or MetaCyc_GHU8_3264_MONOMER

15. L-arogenate:2-oxoglutarate aminotransferase (MNXR33976_i), EC 2.6.1.79
   2-oxoglutarate + L-arogenate(1-) <-> prephenate + L-glutamate  (intracellular)

16. L-Phenylalanine:2-oxoglutarate aminotransferase (MNXR32168_i), EC 2.6.1.1, 2.6.1.24, 2.6.1.42, 2.6.1.5, 2.6.1.57, 2.6.1.58, 2.6.1.60, 2.6.1.7, 2.6.1.9
   2-oxoglutarate + L-phenylalanine <-> keto-phenylpyruvate + L-glutamate  (intracellular)
   Genes: Arad_1547 or Arad_4217 or Arad_3156 or Arad_7482 or Arad_8100 or MetaCyc_GHU8_4235_MONOMER or MetaCyc_GHU8_4723_MONOMER or MetaCyc_GHU8_651_MONOMER or MetaCyc_GHU8_1487_MONOMER or MetaCyc_GHU8_2448_MONOMER

17. Chorismate pyruvate-lyase (amino-accepting) (MNXR32743_i), EC 4.1.3.27
   H(+) + anthranilate + pyruvate + L-glutamate <-> chorismate(2-) + L-glutamine zwitterion  (intracellular)
   Genes: Arad_3255 or MetaCyc_GHU8_2525_MONOMER

18. 5-O-(1-Carboxyvinyl)-3-phosphoshikimate phosphate-lyase (chorismate-forming) (MNXR1160_i), EC 4.2.3.5
   chorismate(2-) + phosphate <-> 5-O-(1-carboxylatovinyl)-3-phosphonatoshikimate  (intracellular)
   Genes: Arad_1213 or MetaCyc_GHU8_936_MONOMER

19. Phosphoenolpyruvate:3-phosphoshikimate 5-O-(1-carboxyvinyl)-transferase (MNXR4464_i), EC 2.5.1.19
   3-phosphoshikimate + phosphoenolpyruvate <-> 5-O-(1-carboxylatovinyl)-3-phosphonatoshikimate + phosphate  (intracellular)
   Genes: Arad_0144 or Arad_1151 or MetaCyc_GHU8_119_MONOMER or MetaCyc_GHU8_894_MONOMER

20. chorismate pyruvate-lyase (amino-accepting; anthranilate-forming) (MNXR729_i), EC 4.1.3.27
   H(+) + anthranilate + H2O + pyruvate <-> NH4(+) + chorismate(2-)  (intracellular)
   Genes: Arad_3255

21. Chorismate pyruvatemutase (MNXR1159_i), EC 5.4.99.5
   chorismate(2-) <-> prephenate  (intracellular)
   Genes: Arad_4411 or MetaCyc_GHU8_3428_MONOMER

22. L-phenylalanine:NAD+ oxidoreductase (deaminating) (MNXR7121_i), EC 1.4.1.20, 1.4.1.9
   H2O + NAD(+) + L-phenylalanine <-> H(+) + NADH(2-) + NH4(+) + keto-phenylpyruvate  (intracellular)
   Genes: Arad_1547 or Arad_3156 or Arad_4217 or Arad_7482 or Arad_8100

23. shikimate:NAD+ 3-oxidoreductase (MNXR56274_i), EC 1.1.1.-, 1.1.1.25, 1.1.1.282
   H(+) + NADH(2-) + 3-Dehydroshikimate <-> shikimate + NAD(+)  (intracellular)
   Genes: Arad_0002 or Arad_7777 or Arad_8808

24. ATP:shikimate 3-phosphotransferase (MNXR4842_i), EC 2.7.1.71
   H(+) + 3-phosphoshikimate + ADP <-> ATP + shikimate  (intracellular)
   Genes: Arad_4236 or MetaCyc_GHU8_3281_MONOMER

25. Shikimate:pyrroloquinoline-quinone 3-oxidoreductase (MNXR59365_i), EC 1.1.5.8, 1.1.99.25
   3-Dehydroshikimate + pyrroloquinoline quinol(3-) <-> pyrroloquinoline quinone + shikimate  (intracellular)
   Genes: Arad_0002 or Arad_7777 or Arad_8808

26. L-Phenylalanine:oxygen oxidoreductase (deaminating) (MNXR10200_i), EC 1.4.3.2
   H2O + dioxygen + L-phenylalanine <-> NH4(+) + keto-phenylpyruvate + hydrogen peroxide  (intracellular)
   Genes: Arad_1547 or Arad_3156 or Arad_4217 or Arad_7482 or Arad_8100

27. L-Tyrosine:oxygen oxidoreductase (deaminating) (MNXR14134_i), EC 1.4.3.2
   H(+) + H2O + dioxygen + L-tyrosine zwitterion <-> H(+) + NH4(+) + 3-(4-hydroxyphenyl)pyruvate + hydrogen peroxide  (intracellular)
   Genes: Arad_1547 or Arad_3156 or Arad_4217 or Arad_7482 or Arad_8100

28. L-tyrosine:pyruvate aminotransferase (MNXR18726_i), EC 2.6.1.58
   pyruvate + L-tyrosine zwitterion <-> 3-(4-hydroxyphenyl)pyruvate + L-alanine zwitterion  (intracellular)
   Genes: Arad_1547 or Arad_3156 or Arad_4217 or Arad_7482 or Arad_8100

29. L-phenylalanine:pyruvate aminotransferase (MNXR8072_i), EC 2.6.1.58
   pyruvate + L-phenylalanine <-> keto-phenylpyruvate + L-alanine zwitterion  (intracellular)
   Genes: Arad_1547 or Arad_3156 or Arad_4217 or Arad_7482 or Arad_8100

30. L-Phenylalanine,tetrahydrobiopterin:oxygen oxidoreductase (4-hydroxylating) (MNXR4243_i), EC 1.14.16.1
   5,6,7,8-tetrahydrobiopterin + dioxygen + L-phenylalanine <-> H2O + D-erythro-7,8-dihydrobiopterin + L-tyrosine zwitterion  (intracellular)
   Genes: Arad_8207

31. N-(5-Phospho-D-ribosyl)anthranilate:pyrophosphate phosphoribosyl-transferase (MNXR55047_i), EC 2.4.2.18
   anthranilate + 5-phosphoribosyl diphosphate <-> diphosphate(3-) + N-(5-phosphonato-beta-D-ribosyl)anthranilate  (intracellular)
   Genes: Arad_2437 or MetaCyc_GHU8_1888_MONOMER

32. N-(5-Phospho-beta-D-ribosyl)anthranilate ketol-isomerase (MNXR4422_i), EC 5.3.1.24
   N-(5-phosphonato-beta-D-ribosyl)anthranilate <-> 1-(2-carboxylatophenylamino)-1-deoxy-D-ribulose 5-phosphate(3-)  (intracellular)
   Genes: Arad_0024 or MetaCyc_GHU8_21_MONOMER

33. 3-Dehydroquinate hydro-lyase (MNXR55233_i), EC 4.2.1.10
   H2O + 3-Dehydroshikimate <-> (-)-3-dehydroquinate  (intracellular)
   Genes: Arad_1928 or Arad_8201 or MetaCyc_GHU8_4805_MONOMER or MetaCyc_GHU8_1485_MONOMER

34. 2-oxopropanal:D-fructose 1,6-bisphosphate glycerone-phosphotransferase (MNXR20817_i), EC 2.2.1.11
   methylglyoxal + D-fructofuranose 1,6-bisphosphate(4-) <-> 1-deoxy-D-threo-hexo-2,5-diulose 6-phosphate + D-glyceraldehyde 3-phosphate  (intracellular)
   Genes: MetaCyc_GHU8_4228_MONOMER

Genes: Arad_0026, Arad_0028, MetaCyc_GHU8_22_MONOMER, Arad_3156, Arad_7482, Arad_8100, Arad_1547, Arad_4217, MetaCyc_GHU8_4235_MONOMER, MetaCyc_GHU8_4723_MONOMER, MetaCyc_GHU8_651_MONOMER, MetaCyc_GHU8_1487_MONOMER, MetaCyc_GHU8_2448_MONOMER, Arad_8207, Arad_1335, Arad_2682, MetaCyc_GHU8_1030_MONOMER, MetaCyc_GHU8_2079_MONOMER, Arad_1213, MetaCyc_GHU8_936_MONOMER, MetaCyc_GHU8_23_MONOMER, Arad_2438, MetaCyc_GHU8_1889_MONOMER, Arad_0024, MetaCyc_GHU8_21_MONOMER, Arad_2437, MetaCyc_GHU8_1888_MONOMER, Arad_3255, MetaCyc_GHU8_2525_MONOMER, Arad_4411, MetaCyc_GHU8_3428_MONOMER, Arad_7421, Arad_0193, MetaCyc_GHU8_155_MONOMER, Arad_4216, MetaCyc_GHU8_3264_MONOMER, Arad_0144, Arad_1151, MetaCyc_GHU8_119_MONOMER, MetaCyc_GHU8_894_MONOMER, Arad_4236, MetaCyc_GHU8_3281_MONOMER, Arad_0002, Arad_7777, Arad_8808, MetaCyc_GHU8_3_MONOMER, MetaCyc_GHU8_4475_MONOMER, MetaCyc_GHU8_5266_MONOMER, Arad_1928, Arad_8201, MetaCyc_GHU8_4805_MONOMER, MetaCyc_GHU8_1485_MONOMER, Arad_4234, MetaCyc_GHU8_3280_MONOMER, MetaCyc_GHU8_4228_MONOMER